One subsystem of AGORA2 Barnesiella intestinihominis YIT 11860, a genome-scale metabolic model of Barnesiella intestinihominis YIT 11860, version 2.01: 14 reactions and 12 genes.

reaction | equation | compartment | EC | gene rule | PMID
L-aspartate oxidase | L-aspartate + H2O + O2 -> Hydrogen peroxide + Ammonium + Oxaloacetate | cytosol | 1.4.3.16 | g.27473.CDS.2418 | -
L-aspartate oxidase | L-aspartate + O2 -> Hydrogen peroxide + H+ + Iminoaspartate | cytosol | 1.4.3.16 | 742726.3.2729.peg | -
quinolinate synthase | Dihydroxyacetone phosphate + Iminoaspartate -> 2 H2O + phosphate + quinolinate(2-) | cytosol | 4.1.99.- | 742726.3.2748.peg | -
Nicotinate-Nucleotide Diphosphorylase (Carboxylating) | 2 H+ + 5-Phospho-alpha-D-ribose 1-diphosphate + quinolinate(2-) -> CO2 + Nicotinate D-ribonucleotide + Diphosphate | cytosol | 2.4.2.19 | 742726.3.1211.peg | -
Nicotinate-Nucleotide Adenylyltransferase | ATP + H+ + Nicotinate D-ribonucleotide -> Deamino-NAD+ + Diphosphate | cytosol | 2.7.7.1, 2.7.7.18 | 742726.3.1796_4.peg | -
NAD synthase (nh3) | ATP + Deamino-NAD+ + Ammonium -> AMP + H+ + NAD+ + Diphosphate | cytosol | 6.3.1.5, 6.3.5.1 | 742726.3.1359.peg | -
NAD Synthase (Glutamine-Hydrolysing) | ATP + Deamino-NAD+ + L-glutamine + H2O -> AMP + L-glutamate + H+ + NAD+ + Diphosphate | cytosol | 6.3.5.1 | g.27473.CDS.1163 | -
Nicotinate-nucleotide dimethylbenzimidazole phosphoribosyltransferase | 5,6-Dimethylbenzimidazole + Nicotinate D-ribonucleotide -> N1-(5-Phospho-alpha-D-ribosyl)-5,6-dimethylbenzimidazole + H+ + Nicotinate | cytosol | 2.4.2.21 | - | -
nucleotide phosphatase | H+ + Nicotinate + alpha-D-Ribose 1-phosphate <-> Nicotinate D-ribonucleoside + phosphate | cytosol | 2.4.2.1 | g.27473.CDS.349 or g.27473.CDS.572 | -
Nicotinate D-Ribonucleoside Kinase | ATP + Nicotinate D-ribonucleoside -> ADP + H+ + Nicotinate D-ribonucleotide | cytosol | 2.7.1.173 | - | -
Nicotinate D-Ribonucleotide Phosphohydrolase | H2O + Nicotinate D-ribonucleotide -> Nicotinate D-ribonucleoside + phosphate | cytosol | 3.1.3.-, 3.1.3.5 | g.27473.CDS.1945 or g.27473.CDS.2875 | -
NAD Kinase | ATP + NAD+ -> ADP + H+ + NADP+ | cytosol | 2.7.1.23 | g.27473.CDS.2548 | -
NAD kinase (dTTP) | dTTP + NAD+ -> dTDP + H+ + NADP+ | cytosol | 2.7.1.23 | g.27473.CDS.2548 | -
Purine-Nucleoside Phosphorylase | phosphate + N-Ribosylnicotinamide <-> H+ + Nicotinamide + alpha-D-Ribose 1-phosphate | cytosol | 2.4.2.-, 2.4.2.1 | g.27473.CDS.349 or g.27473.CDS.572 | -

Subsystem: NAD metabolism